AGORA2 Campylobacter coli 1417: Sulfur metabolism
Organism: Campylobacter coli 1417
8 reactions and 8 genes.

reaction | equation | compartment | EC | gene rule | PMID
S-Alkyl-L-cysteine S-oxide alkyl-sulfenate-lyase | S-Alkyl-L-cysteine S-oxide ⇌ 2-aminoacrylic acid + Alkyl sulfenate | cytosol | - | CCO37_RS05485 or WP_002810434.1 | -
thiol-containing-reductant:hydroperoxide oxidoreductase | 2 Aryl thiol + Hydroperoxide ⇌ H2O + alcohol + Oxidized thiol-containing reductant (R-S-S-R) | cytosol | - | WP_002810657.1 | -
2-mercaptoethanesulfonate,acetoacetate:NADP+ oxidoreductase | Acetoacetate + Coenzyme M + NADP+ ⇌ CO2 + NADPH + 2-(2-Oxopropylthio)ethanesulfonate | cytosol | - | trxB | -
Sulfoacetaldehyde acetyltransferase | phosphate + Sulfoacetaldehyde → Acetyl phosphate + H+ + Sulfite | cytosol | 2.3.3.15 | CCO37_RS04450 | -
AMP,sulfite:(FAD) oxidoreductase | AMP + FAD + 2 H+ + Sulfite ⇌ 5-adenylyl sulfate(2-) + FADH2 | cytosol | 1.8.99.2 | - | -
sulfite reductase (NADPH2) | 5 H+ + 3 NADPH + Sulfite → 3 H2O + Hydrogen sulfide + 3 NADP+ | cytosol | 1.8.1.2 | - | -
Thiosulfate thiol sulfurtransferase | 2 Reduced glutathione + thiosulfate(2-) ⇌ Oxidized glutathione + Hydrogen sulfide + Sulfite | cytosol | - | CCO37_RS08680 | -
Thioredoxin reductase (EC 1.8.1.9) | H+ + NADPH + Oxidized thioredoxin ⇌ NADP+ + Reduced thioredoxin | cytosol | 1.8.1.9 | CCO37_RS02420 or CCO37_RS02680 | -